One subsystem of Pantoea.dispersa_17_model (LanCong07/maize), a genome-scale metabolic model of Pantoea dispersa: 4 reactions.
The model file names no subsystems; reactions are grouped by the subsystem or pathway that their identifiers have in BiGG, VMH, KEGG or MetaCyc, so a group may be only a fragment of its pathway.

reaction | equation | compartment | EC | gene rule | PMID
Hydroxymethylglutaryl CoA reductase | CoA + R Mevalonate + 2 NADP+ <-> 2 H+ + Hydroxymethylglutaryl CoA + 2 NADPH | cytosol | 1.1.1.34 | - | -
Mevalonate kinase  gtp | GTP + R Mevalonate -> R 5 Phosphomevalonate + GDP + H+ | cytosol | 2.7.1.36 | - | -
Phosphomevalonate kinase | R 5 Phosphomevalonate + ATP -> R 5 Diphosphomevalonate + ADP | cytosol | 2.7.4.2 | - | -
Diphosphomevalonate decarboxylase | R 5 Diphosphomevalonate + ATP -> ADP + CO2 + Isopentenyl diphosphate + Phosphate | cytosol | 4.1.1.33 | - | -

Subsystem: Sterol Biosynthesis